Glyoxylate and dicarboxylate metabolism in Gardnerella vaginalis
Subsystem of 2702.167 (emmamglass/bacterialvaginosis_interactions), a genome-scale metabolic model of Gardnerella vaginalis. It holds 3 reactions and 4 genes.
The model file names no subsystems; reactions are grouped by the subsystem or pathway that their identifiers have in BiGG, VMH, KEGG or MetaCyc, so a group may be only a fragment of its pathway.
Identifiers like cgy:CGLY_10085 are KEGG genes, often of other species, which seem to stand in for this genome's matching genes.

- 2-Phosphoglycolate + H2O -> Phosphate + Glycolate in the cytosol. Phosphoglycolate Phosphatase, Glyoxysomal (EC 3.1.3.18), encoded by cgy:CGLY_10085 or gvh:HMPREF9231_0751.
- 10-Formyltetrahydrofolate + H2O <-> Tetrahydrofolate + Formate + H+ in the cytosol. Formyltetrahydrofolate Hydrolase (EC 3.5.1.10), encoded by hae:halTADL_3051.
- 1,2-Ethanediol + NAD <-> NADH + H+ + Glycolaldehyde in the cytosol. 1,2-Ethanediol:Nad+ Oxidoreductase (EC 1.1.1.77), encoded by gvh:HMPREF9231_0868.